One subsystem of AGORA2 Escherichia coli P0301867 1, a genome-scale metabolic model of Escherichia coli P0301867 1, version 2.01: 11 reactions and 15 genes.

1. Acetoacetyl Coenzyme A:Acetate Coa-Transferase, EC 6.2.1.16
   Acetoacetate + ATP + CoA -> Acetoacetyl-CoA + AMP + Diphosphate  (cytosol)
   Genes: (ECP03018671_RS18580 or ECP03018671_RS11470) and unknown gene

2. Methylmalonyl-CoA mutase, EC 5.4.99.2
   Succinyl-CoA <-> (R)-methylmalonyl-CoA(5-)  (cytosol)
   Genes: ECP03018671_RS18100

3. 2-Oxobutanoate formate lyase, EC 2.3.1.54
   2-Oxobutanoate + CoA -> Formate + Propanoyl-CoA  (cytosol)
   Genes: (ECP03018671_RS24315 or ECP03018671_RS05860 or ECP03018671_RS19300 or ECP03018671_RS06390) or ECP03018671_RS19300

4. 2-Methylcitrate Synthase, EC 2.3.3.5
   H2O + Oxaloacetate + Propanoyl-CoA -> 2-methylcitrate(3-) + CoA + H+  (cytosol)
   Genes: ECP03018671_RS03545

5. 2-methylcitrate dehydratase, EC 4.2.1.79
   2-methylcitrate(3-) -> (Z)-but-2-ene-1,2,3-tricarboxylate + H2O  (cytosol)
   Genes: ECP03018671_RS03550

6. 2-methylisocitrate dehydratase, EC 4.2.1.99
   (Z)-but-2-ene-1,2,3-tricarboxylate + H2O -> (2S,3R)-3-hydroxybutane-1,2,3-tricarboxylate  (cytosol)

7. methylisocitrate lyase, EC 4.1.3.30
   (2S,3R)-3-hydroxybutane-1,2,3-tricarboxylate <-> Pyruvate + Succinate  (cytosol)
   Genes: ECP03018671_RS03540

8. Phosphate acetyltransferase, EC 2.3.1.8
   phosphate + Propanoyl-CoA -> CoA + Propanoyl phosphate  (cytosol)
   Genes: ECP03018671_RS14225

9. Propionate kinase, EC 2.7.2.1
   ADP + Propanoyl phosphate <-> ATP + Propionate  (cytosol)
   Genes: (ECP03018671_RS19305 or ECP03018671_RS14220) or ECP03018671_RS19305

10. Acetate Coenzyme A Ligase (ADP-Forming), EC 6.2.1.13
   ATP + CoA + Propionate -> ADP + phosphate + Propanoyl-CoA  (cytosol)
   Genes: ECP03018671_RS24970 and ECP03018671_RS03555

11. Acetyl Coenzyme A Synthase (Propionate), EC 6.2.1.17
   ATP + CoA + Propionate -> AMP + Propanoyl-CoA + Diphosphate  (cytosol)
   Genes: ECP03018671_RS03555

Subsystem: Propanoate metabolism